230658.4 (emmamglass/ProbioticsAndWomensHealth): Biotin metabolism
Organism: Paraeggerthella hongkongensis
6 reactions and 7 genes.
The model file names no subsystems; reactions are grouped by the subsystem or pathway that their identifiers have in BiGG, VMH, KEGG or MetaCyc, so a group may be only a fragment of its pathway.
Identifiers like eyy:EGYY_02960 are KEGG genes, often of other species, which seem to stand in for this genome's matching genes.

- BIOT + ATP -> Biotinyl-5-AMP + PPi in the cytosol. Biotin:CoA ligase (AMP-forming) (EC 6.2.1.11, 6.3.4.10, 6.3.4.11), encoded by eyy:EGYY_02960 or ele:Elen_2684 or wci:WS105_0555.
- Apo-[carboxylase] + Biotinyl-5-AMP <-> AMP + Holo-[carboxylase] + 2 H+ in the cytosol. Biotinyl-5'-AMP:apo-[carboxylase] ligase (AMP-forming) (EC 6.3.4.10, 6.3.4.11, 6.3.4.15), encoded by eyy:EGYY_02960 or ele:Elen_2684 or wci:WS105_0555.
- S-Adenosyl-L-methionine + Malonyl-CoA <-> Malonyl-CoA methyl ester + S-Adenosyl-homocysteine in the cytosol. S-Adenosyl-L-Methionine:Malonyl-Coa O-Methyltransferase (EC 2.1.1.197), encoded by vvu:VV1_2941.
- 8-Amino-7-oxononanoate + S-Adenosyl-L-methionine <-> S-Adenosyl-4-methylthio-2-oxobutanoate + 7-8-Diaminononanoate in the cytosol. 7,8-diaminonanoate transaminase (EC 2.6.1.62), encoded by cpor:BED41_11475.
- 7-8-Diaminononanoate + ATP + CO2 -> Dethiobiotin + ADP + Phosphate + 3 H+ in the cytosol. 7,8-Diaminononanoate:carbon-dioxide cyclo-ligase (EC 6.3.3.3), encoded by afn:Acfer_0057.
- O-[S-(6-methoxycarbonylhexanoyl)pantetheine-4'-phosphoryl]-L-serine(1-) residue + H2O <-> 7-Hydroxy-7-oxoheptanoyl-[acyl-carrier protein] + Methanol in the cytosol. Pimelyl-[Acyl-Carrier Protein] Methyl Ester Hydrolase (EC 3.1.1.85), encoded by fad:CDH04_04940.